One subsystem of AGORA2 Eubacterium rectale ERR2230060, a genome-scale metabolic model of Eubacterium rectale ERR2230060, version 2.01: 6 reactions and 2 genes.

1. acyl-CoA dehydrogenase (butanoyl-CoA)
   crotonoyl-CoA(4-) + H+ + NADH -> Butanoyl-CoA + NAD+  (cytosol)
   Genes: ERR2230060.contigs.RAST.CDS.1996

2. Butyryl-CoA:acetate CoA-transferase, EC 2.8.3.8
   Acetate + Butanoyl-CoA -> Acetyl-CoA + Butyrate  (cytosol)

3. Conversion of crotonoyl-CoA to butyryl-CoA by Bcd-Etf complex
   crotonoyl-CoA(4-) + Oxidized ferredoxin + 2 H+ + 2 NADH <-> Butanoyl-CoA + Reduced ferredoxin + 2 NAD+  (cytosol)

4. Ferredoxin:NAD oxidoreductase, generating a proton motive force, EC 1.18.1.3
   Reduced ferredoxin [cytosol] + NAD+ [cytosol] <-> Oxidized ferredoxin [cytosol] + H+ [extracellular space] + NADH [cytosol]

5. acetoacetyl-CoA reductase reversible
   Acetoacetyl-CoA + H+ + NADPH -> (S)-3-hydroxybutanoyl-CoA(4-) + NADP+  (cytosol)
   Genes: ERR2230060.contigs.RAST.CDS.1995

6. (S)-3-Hydroxybutanoyl-coa[c] 3-epimerase, EC 5.1.2.3
   (S)-3-hydroxybutanoyl-CoA(4-) <-> (R)-3-hydroxybutanoyl-CoA(4-)  (cytosol)
   MetaNetX MNXR6494

Genes: ERR2230060.contigs.RAST.CDS.1996, ERR2230060.contigs.RAST.CDS.1995

Subsystem: Butanoate metabolism